EMBL GEMs Ruminococcus flavefaciens FD 1: Galactose metabolism
Organism: Ruminococcus flavefaciens FD 1
3 reactions.
The model file names no subsystems; reactions are grouped by the subsystem or pathway that their identifiers have in BiGG, VMH, KEGG or MetaCyc, so a group may be only a fragment of its pathway.

1. Galactose 1 phosphate uridylyltransferase, EC 2.7.7.64
   Alpha-D-Galactose 1-phosphate + H+ + UTP ⇌ Diphosphate + UDPgalactose  (cytosol)

2. Beta-glucuronidase (tryptophanyl)
   H2O + Tryptophanyl-beta-D-glucuronide → D-Glucuronate + H+ + L-Tryptophan  (cytosol)

3. Glucuronosyltransferase (tryptophanyl)
   L-Tryptophan + UDP-D-glucuronate ⇌ UDP + Tryptophanyl-beta-D-glucuronide  (cytosol)